Arginine and proline metabolism in an organism or community that the file does not name
Subsystem of bin36.mdl (vicru93/Community-scale-metabolic-modelling-in-AD), a genome-scale metabolic model of an organism or community that the file does not name. It holds 17 reactions and 22 genes.
The model file names no subsystems; reactions are grouped by the subsystem or pathway that their identifiers have in BiGG, VMH, KEGG or MetaCyc, so a group may be only a fragment of its pathway.

1. N2-Acetyl-L-ornithine:2-oxoglutarate aminotransferase, EC 2.6.1.11
   2-Oxoglutarate + N-Acetylornithine ⇌ L-Glutamate + 2-Acetamido-5-oxopentanoate  (cytosol)
   Genes: bin36.fa_assembly.RAST.CDS.120_mRNA and bin36.fa_assembly.RAST.CDS.120
   Rhea 18052; KEGG R02283; MetaNetX MNXR95388

2. ATP:L-glutamate 5-phosphotransferase, EC 2.7.2.11
   ATP + L-Glutamate → ADP + L-Glutamyl 5-phosphate  (cytosol)
   Genes: bin36.fa_assembly.RAST.CDS.2159
   Rhea 14878, 14880; KEGG R00239; MetaNetX MNXR100277

3. L-glutamate-5-semialdehyde:NADP+ 5-oxidoreductase (phosphorylating), EC 1.2.1.41
   NADPH + H+ + L-Glutamyl 5-phosphate → NADP + Phosphate + L-Glutamate5-semialdehyde  (cytosol)
   Genes: bin36.fa_assembly.RAST.CDS.2013_mRNA and bin36.fa_assembly.RAST.CDS.2013
   Rhea 19543, 19544; KEGG R03313; MetaNetX MNXR99896

4. L-glutamate 5-semialdehyde dehydratase (spontaneous)
   L-Glutamate5-semialdehyde → H2O + H+ + 1-Pyrroline-5-carboxylate  (cytosol)
   Rhea 28237; KEGG R03314; MetaNetX MNXR99897, MNXR139188

5. L-Proline:NADP+ 5-oxidoreductase, EC 1.5.1.2
   NADP + L-Proline ⇌ NADPH + 2 H+ + 1-Pyrroline-5-carboxylate  (cytosol)
   Genes: bin36.fa_assembly.RAST.CDS.298_mRNA and bin36.fa_assembly.RAST.CDS.298
   Rhea 14112, 14111; KEGG R01251; MetaNetX MNXR102302, MNXR139030

6. L-Proline:NAD+ 5-oxidoreductase, EC 1.5.1.2
   NAD + L-Proline ⇌ NADH + 2 H+ + 1-Pyrroline-5-carboxylate  (cytosol)
   Genes: bin36.fa_assembly.RAST.CDS.298_mRNA and bin36.fa_assembly.RAST.CDS.298
   Rhea 14108; KEGG R01248; MetaNetX MNXR139029, MNXR102303

7. Acetyl-CoA:L-glutamate N-acetyltransferase, EC 2.3.1.1
   Acetyl-CoA + L-Glutamate → CoA + H+ + N-Acetyl-L-glutamate  (cytosol)
   Genes: bin36.fa_assembly.RAST.CDS.122
   Rhea 24295; KEGG R00259; MetaNetX MNXR95259

8. N2-Acetyl-L-ornithine:L-glutamate N-acetyltransferase, EC 2.3.1.35
   L-Glutamate + N-Acetylornithine ⇌ Ornithine + N-Acetyl-L-glutamate  (cytosol)
   Genes: bin36.fa_assembly.RAST.CDS.122
   Rhea 15350, 15352; KEGG R02282; MetaNetX MNXR102221

9. N2-Acetyl-L-ornithine amidohydrolase, EC 3.5.1.14, 3.5.1.16
   H2O + N-Acetylornithine ⇌ Acetate + Ornithine  (cytosol)
   Genes: bin36.fa_assembly.RAST.CDS.1577 and bin36.fa_assembly.RAST.CDS.1577_mRNA
   Rhea 15944; KEGG R00669; MetaNetX MNXR95377

10. N-acetyl-L-citrulline amidohydrolase, EC 3.5.1.16
   H2O + N-Acetyl-L-citrulline ⇌ Acetate + Citrulline  (cytosol)
   Genes: bin36.fa_assembly.RAST.CDS.1577 and bin36.fa_assembly.RAST.CDS.1577_mRNA
   KEGG R09107; MetaNetX MNXR112547

11. Carbamoyl-phosphate:L-ornithine carbamoyltransferase, EC 2.1.3.3
   Ornithine + Carbamoylphosphate → Phosphate + H+ + Citrulline  (cytosol)
   Genes: bin36.fa_assembly.RAST.CDS.119_mRNA and bin36.fa_assembly.RAST.CDS.119
   Rhea 19516; KEGG R01398; MetaNetX MNXR141874, MNXR102137

12. ATP:N-acetyl-L-glutamate 5-phosphotransferase, EC 2.7.2.8
   ATP + N-Acetyl-L-glutamate ⇌ ADP + n-acetylglutamyl-phosphate  (cytosol)
   Genes: bin36.fa_assembly.RAST.CDS.121 and bin36.fa_assembly.RAST.CDS.121_mRNA
   Rhea 14632; KEGG R02649; MetaNetX MNXR95256

13. N-acetyl-L-glutamate-5-semialdehyde:NADP+ 5-oxidoreductase (phosphrylating), EC 1.2.1.38
   NADPH + H+ + n-acetylglutamyl-phosphate → NADP + Phosphate + 2-Acetamido-5-oxopentanoate  (cytosol)
   Genes: bin36.fa_assembly.RAST.CDS.624 and bin36.fa_assembly.RAST.CDS.624_mRNA
   Rhea 21591; KEGG R03443; MetaNetX MNXR95530

14. L-arginine carboxy-lyase (agmatine-forming), EC 4.1.1.19
   L-Arginine + H+ → CO2 + Agmatine  (cytosol)
   Genes: bin36.fa_assembly.RAST.CDS.1151_mRNA and bin36.fa_assembly.RAST.CDS.1151
   Rhea 17644; KEGG R00566; MetaNetX MNXR95940

15. Agmatine iminohydrolase, EC 3.5.3.12
   H2O + Agmatine → NH3 + N-Carbamoylputrescine  (cytosol)
   Genes: bin36.fa_assembly.RAST.CDS.2039 and bin36.fa_assembly.RAST.CDS.2039_mRNA
   Rhea 18040; KEGG R01416; MetaNetX MNXR95529

16. N-Carbamoylputrescine amidohydrolase, EC 3.5.1.53
   H2O + 2 H+ + N-Carbamoylputrescine → CO2 + NH3 + Putrescine  (cytosol)
   Genes: bin36.fa_assembly.RAST.CDS.1368 and bin36.fa_assembly.RAST.CDS.1368_mRNA
   Rhea 22285, 22287; KEGG R01152; MetaNetX MNXR96800

17. rxn05129
   Phosphocreatine → Phosphate + Creatinine  (cytosol)
   KEGG R07420; MetaNetX MNXR111061

Genes: bin36.fa_assembly.RAST.CDS.2159, bin36.fa_assembly.RAST.CDS.122, bin36.fa_assembly.RAST.CDS.120_mRNA, bin36.fa_assembly.RAST.CDS.120, bin36.fa_assembly.RAST.CDS.1151_mRNA, bin36.fa_assembly.RAST.CDS.1151, bin36.fa_assembly.RAST.CDS.121, bin36.fa_assembly.RAST.CDS.121_mRNA, bin36.fa_assembly.RAST.CDS.298_mRNA, bin36.fa_assembly.RAST.CDS.298, bin36.fa_assembly.RAST.CDS.1577, bin36.fa_assembly.RAST.CDS.1577_mRNA, bin36.fa_assembly.RAST.CDS.1368, bin36.fa_assembly.RAST.CDS.1368_mRNA, bin36.fa_assembly.RAST.CDS.2013_mRNA, bin36.fa_assembly.RAST.CDS.2013, bin36.fa_assembly.RAST.CDS.624, bin36.fa_assembly.RAST.CDS.624_mRNA, bin36.fa_assembly.RAST.CDS.2039, bin36.fa_assembly.RAST.CDS.2039_mRNA, bin36.fa_assembly.RAST.CDS.119_mRNA, bin36.fa_assembly.RAST.CDS.119